Purine metabolism in Carnobacterium maltaromaticum
Subsystem of Carnobacterium_maltaromaticum_A35_bc79__testmultiplegenomes.RAST.fbamodel (TheMEMOLab/SalmonMicrobialGenomeAtlas_SMGA), a genome-scale metabolic model of Carnobacterium maltaromaticum. It holds 75 reactions and 80 genes.
The model file names no subsystems; reactions are grouped by the subsystem or pathway that their identifiers have in BiGG, VMH, KEGG or MetaCyc, so a group may be only a fragment of its pathway.

1. ATP:AMP phosphotransferase (rxn00097_c0), EC 2.7.4.3
   ATP + AMP + H+ <-> 2 ADP  (cytosol_0)
   Genes: Carnobacterium_maltaromaticum_A35_bc79__testmultiplegenomes.RAST.CDS.4013

2. XTP pyrophosphohydrolase (rxn01962_c0), EC 3.6.1.-, 3.6.1.19, 3.6.1.66
   H2O + XTP -> PPi + 2 H+ + XMP  (cytosol_0)
   Genes: Carnobacterium_maltaromaticum_A35_bc79__testmultiplegenomes.RAST.CDS.2593

3. Xanthosine-5'-phosphate:L-glutamine amido-ligase (AMP-forming) (rxn00917_c0), EC 6.3.5.2
   H2O + ATP + L-Glutamine + XMP -> PPi + AMP + L-Glutamate + 3 H+ + GMP  (cytosol_0)
   Genes: Carnobacterium_maltaromaticum_A35_bc79__testmultiplegenomes.RAST.CDS.3376 or Carnobacterium_maltaromaticum_A35_bc79__testmultiplegenomes.RAST.CDS.3376

4. Guanosine 5'-monophosphate phosphohydrolase (rxn00913_c0), EC 3.1.3.5
   H2O + GMP -> Phosphate + Guanosine  (cytosol_0)
   Genes: Carnobacterium_maltaromaticum_A35_bc79__testmultiplegenomes.RAST.CDS.4157 or Carnobacterium_maltaromaticum_A35_bc79__testmultiplegenomes.RAST.CDS.4156 or Carnobacterium_maltaromaticum_A35_bc79__testmultiplegenomes.RAST.CDS.220 or Carnobacterium_maltaromaticum_A35_bc79__testmultiplegenomes.RAST.CDS.221

5. guanosine phosphate alpha D ribosyltransferase (rxn01548_c0), EC 2.4.2.1, 2.4.2.15
   Phosphate + Guanosine <-> Guanine + Ribose 1-phosphate  (cytosol_0)
   Genes: Carnobacterium_maltaromaticum_A35_bc79__testmultiplegenomes.RAST.CDS.1815 or Carnobacterium_maltaromaticum_A35_bc79__testmultiplegenomes.RAST.CDS.3246 or Carnobacterium_maltaromaticum_A35_bc79__testmultiplegenomes.RAST.CDS.3245 or Carnobacterium_maltaromaticum_A35_bc79__testmultiplegenomes.RAST.CDS.1901

6. GMP diphosphate 5 phospho alpha D ribosyltransferase (rxn00915_c0), EC 2.4.2.22, 2.4.2.7, 2.4.2.8
   PRPP + Guanine -> PPi + H+ + GMP  (cytosol_0)
   Genes: Carnobacterium_maltaromaticum_A35_bc79__testmultiplegenomes.RAST.CDS.71 or Carnobacterium_maltaromaticum_A35_bc79__testmultiplegenomes.RAST.CDS.576

7. ATP GMP phosphotransferase (rxn00239_c0), EC 2.7.4.8
   ATP + H+ + GMP <-> ADP + GDP  (cytosol_0)
   Genes: Carnobacterium_maltaromaticum_A35_bc79__testmultiplegenomes.RAST.CDS.1732

8. Deoxyguanosine:orthophosphate ribosyltransferase (rxn01446_c0), EC 2.4.2.1, 2.4.2.4
   Phosphate + Deoxyguanosine <-> Guanine + deoxyribose-1-phosphate  (cytosol_0)
   Genes: Carnobacterium_maltaromaticum_A35_bc79__testmultiplegenomes.RAST.CDS.1815 or Carnobacterium_maltaromaticum_A35_bc79__testmultiplegenomes.RAST.CDS.1901 or Carnobacterium_maltaromaticum_A35_bc79__testmultiplegenomes.RAST.CDS.3245 or Carnobacterium_maltaromaticum_A35_bc79__testmultiplegenomes.RAST.CDS.3246

9. Guanosine ribohydrolase (rxn01226_c0), EC 3.2.2.1, 3.2.2.8
   H2O + Guanosine <-> D-Ribose + Guanine  (cytosol_0)
   Genes: Carnobacterium_maltaromaticum_A35_bc79__testmultiplegenomes.RAST.CDS.1540 or Carnobacterium_maltaromaticum_A35_bc79__testmultiplegenomes.RAST.CDS.1541

10. Adenosine ribohydrolase (rxn00927_c0), EC 3.2.2.1, 3.2.2.7, 3.2.2.8
   H2O + Adenosine <-> D-Ribose + Adenine  (cytosol_0)
   Genes: Carnobacterium_maltaromaticum_A35_bc79__testmultiplegenomes.RAST.CDS.1541 or Carnobacterium_maltaromaticum_A35_bc79__testmultiplegenomes.RAST.CDS.1540

11. Xanthosine ribohydrolase (rxn01545_c0), EC 3.2.2.1, 3.2.2.8
   H2O + Xanthosine <-> D-Ribose + XAN  (cytosol_0)
   Genes: Carnobacterium_maltaromaticum_A35_bc79__testmultiplegenomes.RAST.CDS.1540 or Carnobacterium_maltaromaticum_A35_bc79__testmultiplegenomes.RAST.CDS.1541

12. Inosine ribohydrolase (rxn01299_c0), EC 3.2.2.1, 3.2.2.2, 3.2.2.8
   H2O + Inosine <-> D-Ribose + HYXN  (cytosol_0)
   Genes: Carnobacterium_maltaromaticum_A35_bc79__testmultiplegenomes.RAST.CDS.1541 or Carnobacterium_maltaromaticum_A35_bc79__testmultiplegenomes.RAST.CDS.1540

13. IMP diphosphate phospho D ribosyltransferase (rxn00836_c0), EC 2.4.2.8
   PRPP + HYXN -> PPi + H+ + IMP  (cytosol_0)
   Genes: Carnobacterium_maltaromaticum_A35_bc79__testmultiplegenomes.RAST.CDS.576 or Carnobacterium_maltaromaticum_A35_bc79__testmultiplegenomes.RAST.CDS.71

14. IMP:L-aspartate ligase (GDP-forming) (rxn00838_c0), EC 6.3.4.4
   GTP + L-Aspartate + IMP -> Phosphate + GDP + 2 H+ + Adenylosuccinate  (cytosol_0)
   Genes: Carnobacterium_maltaromaticum_A35_bc79__testmultiplegenomes.RAST.CDS.29 or Carnobacterium_maltaromaticum_A35_bc79__testmultiplegenomes.RAST.CDS.30

15. N6 1 2 dicarboxyethylAMP AMP lyase fumarate forming (rxn00800_c0), EC 4.3.2.2
   Adenylosuccinate <-> AMP + Fumarate  (cytosol_0)
   Genes: (Carnobacterium_maltaromaticum_A35_bc79__testmultiplegenomes.RAST.CDS.1043 or Carnobacterium_maltaromaticum_A35_bc79__testmultiplegenomes.RAST.CDS.1042) or (Carnobacterium_maltaromaticum_A35_bc79__testmultiplegenomes.RAST.CDS.1043 or Carnobacterium_maltaromaticum_A35_bc79__testmultiplegenomes.RAST.CDS.1042)

16. 1 5 Phosphoribosyl 5 amino 4 N succinocarboxamide imidazole AMP lyase (rxn03136_c0), EC 4.3.2.2
   SAICAR <-> H+ + Fumarate + AICAR  (cytosol_0)
   Genes: Carnobacterium_maltaromaticum_A35_bc79__testmultiplegenomes.RAST.CDS.1042 or Carnobacterium_maltaromaticum_A35_bc79__testmultiplegenomes.RAST.CDS.1043

17. 1 5 Phosphoribosyl 5 amino 4 imidazolecarboxamide pyrophosphate phosphoribosyltransferase (rxn03039_c0), EC 2.4.2.7
   PPi + H+ + AICAR <-> PRPP + 5-Amino-4-imidazolecarboxyamide  (cytosol_0)
   Genes: Carnobacterium_maltaromaticum_A35_bc79__testmultiplegenomes.RAST.CDS.2316

18. AMP diphosphate phospho D ribosyltransferase (rxn00139_c0), EC 2.4.2.7, 2.4.2.8
   PRPP + Adenine -> PPi + AMP + H+  (cytosol_0)
   Genes: Carnobacterium_maltaromaticum_A35_bc79__testmultiplegenomes.RAST.CDS.2316

19. 5 phosphoribosylamine diphosphate phospho alpha D ribosyltransferase glutamate amidating (rxn00790_c0), EC 2.4.2.14
   H2O + L-Glutamine + PRPP -> PPi + L-Glutamate + H+ + 5-Phosphoribosylamine  (cytosol_0)
   Genes: Carnobacterium_maltaromaticum_A35_bc79__testmultiplegenomes.RAST.CDS.2979 or Carnobacterium_maltaromaticum_A35_bc79__testmultiplegenomes.RAST.CDS.2977 or Carnobacterium_maltaromaticum_A35_bc79__testmultiplegenomes.RAST.CDS.2978

20. 5-Phospho-D-ribosylamine:glycine ligase (ADP-forming) (rxn02895_c0), EC 6.3.4.13
   ATP + Glycine + 5-Phosphoribosylamine -> ADP + Phosphate + H+ + GAR  (cytosol_0)
   Genes: Carnobacterium_maltaromaticum_A35_bc79__testmultiplegenomes.RAST.CDS.2972

21. 10 Formyltetrahydrofolate 5 phosphoribosylglycinamide formyltransferase (rxn03004_c0), EC 2.1.2.2
   10-Formyltetrahydrofolate + GAR <-> H+ + Tetrahydrofolate + N-Formyl-GAR  (cytosol_0)
   Genes: Carnobacterium_maltaromaticum_A35_bc79__testmultiplegenomes.RAST.CDS.2975

22. 10 Formyltetrahydrofolate 5 phosphoribosyl 5 amino 4 imidazolecarboxamide formyltransferase (rxn03137_c0), EC 2.1.2.3
   10-Formyltetrahydrofolate + AICAR <-> Tetrahydrofolate + FAICAR  (cytosol_0)
   Genes: Carnobacterium_maltaromaticum_A35_bc79__testmultiplegenomes.RAST.CDS.2973 or Carnobacterium_maltaromaticum_A35_bc79__testmultiplegenomes.RAST.CDS.2974

23. IMP 1,2-hydrolase (decyclizing) (rxn00832_c0), EC 2.1.2.3, 3.5.4.10
   H2O + IMP <-> FAICAR  (cytosol_0)
   Genes: Carnobacterium_maltaromaticum_A35_bc79__testmultiplegenomes.RAST.CDS.2973 or Carnobacterium_maltaromaticum_A35_bc79__testmultiplegenomes.RAST.CDS.2974

24. 5 Phosphoribosylformylglycinamide L glutamine amido ligase ADP forming (rxn03084_c0), EC 6.3.5.3
   H2O + ATP + L-Glutamine + N-Formyl-GAR -> ADP + Phosphate + L-Glutamate + H+ + 5'-Phosphoribosylformylglycinamidine  (cytosol_0)
   Genes: Carnobacterium_maltaromaticum_A35_bc79__testmultiplegenomes.RAST.CDS.2983 and (Carnobacterium_maltaromaticum_A35_bc79__testmultiplegenomes.RAST.CDS.2982 or Carnobacterium_maltaromaticum_A35_bc79__testmultiplegenomes.RAST.CDS.2980 or Carnobacterium_maltaromaticum_A35_bc79__testmultiplegenomes.RAST.CDS.2981) and Carnobacterium_maltaromaticum_A35_bc79__testmultiplegenomes.RAST.CDS.2984

25. 2 Formamido N1 5 phosphoribosylacetamidine cyclo ligase ADP forming (rxn02937_c0), EC 6.3.3.1
   ATP + 5'-Phosphoribosylformylglycinamidine -> ADP + Phosphate + H+ + AIR  (cytosol_0)
   Genes: Carnobacterium_maltaromaticum_A35_bc79__testmultiplegenomes.RAST.CDS.2976

26. 5 amino 1 5 phospho D ribosylimidazole carbon dioxide ligase ADP forming (rxn05114_c0), EC 6.3.4.18
   ATP + H2CO3 + AIR -> ADP + Phosphate + H+ + 5-phosphoribosyl-5-carboxyaminoimidazole  (cytosol_0)
   Genes: Carnobacterium_maltaromaticum_A35_bc79__testmultiplegenomes.RAST.CDS.1041

27. 5-carboxyamino-1-(5-phospho-D-ribosyl)imidazole carboxymutase (rxn05115_c0), EC 5.4.99.18
   5-phosphoribosyl-5-carboxyaminoimidazole <-> 5'-Phosphoribosyl-4-carboxy-5-aminoimidazole  (cytosol_0)
   Genes: Carnobacterium_maltaromaticum_A35_bc79__testmultiplegenomes.RAST.CDS.1040

28. 1 5 Phosphoribosyl 5 amino 4 carboxyimidazole L aspartate ligase ADP forming (rxn03147_c0), EC 6.3.2.6
   ATP + L-Aspartate + 5'-Phosphoribosyl-4-carboxy-5-aminoimidazole -> ADP + Phosphate + H+ + SAICAR  (cytosol_0)
   Genes: Carnobacterium_maltaromaticum_A35_bc79__testmultiplegenomes.RAST.CDS.2985

29. XMP:pyrophosphate phosphoribosyltransferase (rxn01544_c0), EC 2.4.2.22, 2.4.2.8
   PRPP + XAN -> PPi + H+ + XMP  (cytosol_0)
   Genes: Carnobacterium_maltaromaticum_A35_bc79__testmultiplegenomes.RAST.CDS.1034 or Carnobacterium_maltaromaticum_A35_bc79__testmultiplegenomes.RAST.CDS.1035

30. Xanthosine 5'-phosphate phosphohydrolase (rxn01961_c0), EC 3.1.3.5
   H2O + XMP -> Phosphate + Xanthosine  (cytosol_0)
   Genes: Carnobacterium_maltaromaticum_A35_bc79__testmultiplegenomes.RAST.CDS.4157 or Carnobacterium_maltaromaticum_A35_bc79__testmultiplegenomes.RAST.CDS.4156 or Carnobacterium_maltaromaticum_A35_bc79__testmultiplegenomes.RAST.CDS.221 or Carnobacterium_maltaromaticum_A35_bc79__testmultiplegenomes.RAST.CDS.220

31. Xanthosine:orthophosphate ribosyltransferase (rxn01649_c0), EC 2.4.2.-, 2.4.2.1
   Phosphate + Xanthosine <-> XAN + Ribose 1-phosphate  (cytosol_0)
   Genes: Carnobacterium_maltaromaticum_A35_bc79__testmultiplegenomes.RAST.CDS.1815 or Carnobacterium_maltaromaticum_A35_bc79__testmultiplegenomes.RAST.CDS.3246 or Carnobacterium_maltaromaticum_A35_bc79__testmultiplegenomes.RAST.CDS.3245 or Carnobacterium_maltaromaticum_A35_bc79__testmultiplegenomes.RAST.CDS.1901

32. inosine phosphate alpha D ribosyltransferase (rxn01358_c0), EC 2.4.2.1, 2.4.2.15
   Phosphate + Inosine <-> HYXN + Ribose 1-phosphate  (cytosol_0)
   Genes: Carnobacterium_maltaromaticum_A35_bc79__testmultiplegenomes.RAST.CDS.3246 or Carnobacterium_maltaromaticum_A35_bc79__testmultiplegenomes.RAST.CDS.3245 or Carnobacterium_maltaromaticum_A35_bc79__testmultiplegenomes.RAST.CDS.1901 or Carnobacterium_maltaromaticum_A35_bc79__testmultiplegenomes.RAST.CDS.1815

33. Deoxyinosine:orthophosphate ribosyltransferase (rxn01985_c0), EC 2.4.2.1, 2.4.2.4
   Phosphate + Deoxyinosine <-> HYXN + deoxyribose-1-phosphate  (cytosol_0)
   Genes: Carnobacterium_maltaromaticum_A35_bc79__testmultiplegenomes.RAST.CDS.1815 or Carnobacterium_maltaromaticum_A35_bc79__testmultiplegenomes.RAST.CDS.1901 or Carnobacterium_maltaromaticum_A35_bc79__testmultiplegenomes.RAST.CDS.3246 or Carnobacterium_maltaromaticum_A35_bc79__testmultiplegenomes.RAST.CDS.3245

34. Deoxyadenosine:orthophosphate ribosyltransferase (rxn01859_c0), EC 2.4.2.1
   Phosphate + Deoxyadenosine <-> Adenine + deoxyribose-1-phosphate  (cytosol_0)
   Genes: Carnobacterium_maltaromaticum_A35_bc79__testmultiplegenomes.RAST.CDS.1815 or Carnobacterium_maltaromaticum_A35_bc79__testmultiplegenomes.RAST.CDS.3245 or Carnobacterium_maltaromaticum_A35_bc79__testmultiplegenomes.RAST.CDS.3246 or Carnobacterium_maltaromaticum_A35_bc79__testmultiplegenomes.RAST.CDS.1901

35. Adenine aminohydrolase (rxn00926_c0), EC 3.5.4.2
   H2O + H+ + Adenine -> NH3 + HYXN  (cytosol_0)
   Genes: Carnobacterium_maltaromaticum_A35_bc79__testmultiplegenomes.RAST.CDS.4117

36. Adenosine phosphate alpha D ribosyltransferase (rxn01138_c0), EC 2.4.2.1
   Phosphate + Adenosine <-> Adenine + Ribose 1-phosphate  (cytosol_0)
   Genes: Carnobacterium_maltaromaticum_A35_bc79__testmultiplegenomes.RAST.CDS.3246 or Carnobacterium_maltaromaticum_A35_bc79__testmultiplegenomes.RAST.CDS.3245 or Carnobacterium_maltaromaticum_A35_bc79__testmultiplegenomes.RAST.CDS.1901 or Carnobacterium_maltaromaticum_A35_bc79__testmultiplegenomes.RAST.CDS.1815

37. IMP:NAD+ oxidoreductase (rxn00834_c0), EC 1.1.1.205
   H2O + NAD + IMP <-> NADH + H+ + XMP  (cytosol_0)
   Genes: Carnobacterium_maltaromaticum_A35_bc79__testmultiplegenomes.RAST.CDS.233 or Carnobacterium_maltaromaticum_A35_bc79__testmultiplegenomes.RAST.CDS.234

38. Inosine 5'-monophosphate phosphohydrolase (rxn00831_c0), EC 3.1.3.5, 3.1.3.99
   H2O + IMP -> Phosphate + Inosine  (cytosol_0)
   Genes: Carnobacterium_maltaromaticum_A35_bc79__testmultiplegenomes.RAST.CDS.4156 or Carnobacterium_maltaromaticum_A35_bc79__testmultiplegenomes.RAST.CDS.4157 or Carnobacterium_maltaromaticum_A35_bc79__testmultiplegenomes.RAST.CDS.220 or Carnobacterium_maltaromaticum_A35_bc79__testmultiplegenomes.RAST.CDS.221

39. guanosine 3 5 bisdiphosphate 3 diphosphohydrolase (rxn00242_c0), EC 3.1.7.2
   H2O + Guanosine 3',5'-bis(diphosphate) -> PPi + GDP  (cytosol_0)
   Genes: Carnobacterium_maltaromaticum_A35_bc79__testmultiplegenomes.RAST.CDS.2136 or Carnobacterium_maltaromaticum_A35_bc79__testmultiplegenomes.RAST.CDS.2135

40. Inosine 5'-triphosphate pyrophosphohydrolase (rxn00514_c0), EC 3.6.1.-, 3.6.1.19, 3.6.1.8
   H2O + ITP -> PPi + 2 H+ + IMP  (cytosol_0)
   Genes: Carnobacterium_maltaromaticum_A35_bc79__testmultiplegenomes.RAST.CDS.2593

41. 2 Deoxyguanosine 5 triphosphate oxydized thioredoxin 2 oxidoreductase (rxn05234_c0), EC 1.17.4.2
   GTP + trdrd -> H2O + dGTP + trdox  (cytosol_0)
   Genes: Carnobacterium_maltaromaticum_A35_bc79__testmultiplegenomes.RAST.CDS.1385

42. dGTP pyruvate 2 O phosphotransferase (rxn01354_c0), EC 2.7.1.40
   Pyruvate + dGTP <-> Phosphoenolpyruvate + H+ + dGDP  (cytosol_0)
   Genes: Carnobacterium_maltaromaticum_A35_bc79__testmultiplegenomes.RAST.CDS.1807 or Carnobacterium_maltaromaticum_A35_bc79__testmultiplegenomes.RAST.CDS.1806

43. dATP pyruvate 2 O phosphotransferase (rxn00840_c0), EC 2.7.1.40
   Pyruvate + dATP <-> Phosphoenolpyruvate + H+ + dADP  (cytosol_0)
   Genes: Carnobacterium_maltaromaticum_A35_bc79__testmultiplegenomes.RAST.CDS.1807 or Carnobacterium_maltaromaticum_A35_bc79__testmultiplegenomes.RAST.CDS.1806

44. ATP dAMP phosphotransferase (rxn01127_c0), EC 2.7.4.11, 2.7.4.3
   ATP + H+ + dAMP <-> ADP + dADP  (cytosol_0)
   Genes: Carnobacterium_maltaromaticum_A35_bc79__testmultiplegenomes.RAST.CDS.4013

45. ATP:(d)GMP phosphotransferase (rxn01509_c0), EC 2.7.4.12, 2.7.4.8
   ATP + H+ + dGMP <-> ADP + dGDP  (cytosol_0)
   Genes: Carnobacterium_maltaromaticum_A35_bc79__testmultiplegenomes.RAST.CDS.1732

46. dGTP triphosphohydrolase (rxn01352_c0), EC 3.1.5.1
   H2O + dGTP <-> Deoxyguanosine + Triphosphate  (cytosol_0)
   Genes: Carnobacterium_maltaromaticum_A35_bc79__testmultiplegenomes.RAST.CDS.3309 or Carnobacterium_maltaromaticum_A35_bc79__testmultiplegenomes.RAST.CDS.3308 or Carnobacterium_maltaromaticum_A35_bc79__testmultiplegenomes.RAST.CDS.1279

47. ATP:deoxyguanosine 5'-phosphotransferase (rxn01444_c0), EC 2.7.1.113
   ATP + Deoxyguanosine -> ADP + H+ + dGMP  (cytosol_0)
   Genes: Carnobacterium_maltaromaticum_A35_bc79__testmultiplegenomes.RAST.CDS.2899 and Carnobacterium_maltaromaticum_A35_bc79__testmultiplegenomes.RAST.CDS.2899

48. 2'-Deoxyguanosine 5'-monophosphate phosphohydrolase (rxn01445_c0), EC 3.1.3.5
   H2O + dGMP -> Phosphate + Deoxyguanosine  (cytosol_0)
   Genes: (Carnobacterium_maltaromaticum_A35_bc79__testmultiplegenomes.RAST.CDS.4156 or Carnobacterium_maltaromaticum_A35_bc79__testmultiplegenomes.RAST.CDS.4157 or Carnobacterium_maltaromaticum_A35_bc79__testmultiplegenomes.RAST.CDS.221 or Carnobacterium_maltaromaticum_A35_bc79__testmultiplegenomes.RAST.CDS.220) or (Carnobacterium_maltaromaticum_A35_bc79__testmultiplegenomes.RAST.CDS.3112 or Carnobacterium_maltaromaticum_A35_bc79__testmultiplegenomes.RAST.CDS.3113)

49. 2 Deoxyguanosine 5 triphosphate diphosphohydrolase (rxn01351_c0), EC 3.6.1.-, 3.6.1.19
   H2O + dGTP -> PPi + 2 H+ + dGMP  (cytosol_0)
   Genes: Carnobacterium_maltaromaticum_A35_bc79__testmultiplegenomes.RAST.CDS.571

50. rxn04457 (rxn04457_c0)
   5-Hydroxy-2-oxo-4-ureido-2,5-dihydro-1H-imidazole-5-carboxylate -> CO2 + (R)-Allantoin  (cytosol_0)
   Genes: unknown gene

51. Adenosine 5'-monophosphate phosphohydrolase (rxn00132_c0), EC 3.1.3.5
   H2O + AMP -> Phosphate + Adenosine  (cytosol_0)
   Genes: Carnobacterium_maltaromaticum_A35_bc79__testmultiplegenomes.RAST.CDS.221 or Carnobacterium_maltaromaticum_A35_bc79__testmultiplegenomes.RAST.CDS.220 or Carnobacterium_maltaromaticum_A35_bc79__testmultiplegenomes.RAST.CDS.4157 or Carnobacterium_maltaromaticum_A35_bc79__testmultiplegenomes.RAST.CDS.4156

52. Adenosine aminohydrolase (rxn01137_c0), EC 3.5.4.4
   H2O + H+ + Adenosine -> NH3 + Inosine  (cytosol_0)
   Genes: Carnobacterium_maltaromaticum_A35_bc79__testmultiplegenomes.RAST.CDS.380 or Carnobacterium_maltaromaticum_A35_bc79__testmultiplegenomes.RAST.CDS.378 or Carnobacterium_maltaromaticum_A35_bc79__testmultiplegenomes.RAST.CDS.379

53. ADPribose ribophosphohydrolase (rxn00775_c0), EC 3.6.1.-, 3.6.1.13, 3.6.1.21
   H2O + ADPribose -> AMP + 2 H+ + ribose-5-phosphate  (cytosol_0)
   Genes: Carnobacterium_maltaromaticum_A35_bc79__testmultiplegenomes.RAST.CDS.1454

54. 2 Deoxyadenosine 5 diphosphate oxidized thioredoxin 2 oxidoreductase (rxn05231_c0), EC 1.17.4.1
   ADP + trdrd -> H2O + dADP + trdox  (cytosol_0)
   Genes: Carnobacterium_maltaromaticum_A35_bc79__testmultiplegenomes.RAST.CDS.3955 and Carnobacterium_maltaromaticum_A35_bc79__testmultiplegenomes.RAST.CDS.3951 and (Carnobacterium_maltaromaticum_A35_bc79__testmultiplegenomes.RAST.CDS.3953 or Carnobacterium_maltaromaticum_A35_bc79__testmultiplegenomes.RAST.CDS.3952 or Carnobacterium_maltaromaticum_A35_bc79__testmultiplegenomes.RAST.CDS.3954)

55. GTP pyruvate 2 O phosphotransferase (rxn00304_c0), EC 2.7.1.40
   Pyruvate + GTP -> GDP + Phosphoenolpyruvate + H+  (cytosol_0)
   Genes: Carnobacterium_maltaromaticum_A35_bc79__testmultiplegenomes.RAST.CDS.1807 or Carnobacterium_maltaromaticum_A35_bc79__testmultiplegenomes.RAST.CDS.1806

56. ATP GTP 3 diphosphotransferase (rxn00303_c0), EC 2.7.6.5
   ATP + GTP -> AMP + 2 H+ + Guanosine 5'-triphosphate,3'-diphosphate  (cytosol_0)
   Genes: (Carnobacterium_maltaromaticum_A35_bc79__testmultiplegenomes.RAST.CDS.2135 or Carnobacterium_maltaromaticum_A35_bc79__testmultiplegenomes.RAST.CDS.2136) or (Carnobacterium_maltaromaticum_A35_bc79__testmultiplegenomes.RAST.CDS.2774 or Carnobacterium_maltaromaticum_A35_bc79__testmultiplegenomes.RAST.CDS.2775)

57. ATP diphosphate lyase cyclizing 3 5 cyclic AMP forming (rxn00065_c0), EC 4.6.1.1
   ATP -> PPi + H+ + cAMP  (cytosol_0)
   Genes: Carnobacterium_maltaromaticum_A35_bc79__testmultiplegenomes.RAST.CDS.2776

58. 2',3'-Cyclic AMP 3'-nucleotidohydrolase (rxn02521_c0), EC 3.1.4.16
   H2O + 2',3'-Cyclic AMP -> H+ + 3'-AMP  (cytosol_0)
   Genes: Carnobacterium_maltaromaticum_A35_bc79__testmultiplegenomes.RAST.CDS.635 or Carnobacterium_maltaromaticum_A35_bc79__testmultiplegenomes.RAST.CDS.2663 or Carnobacterium_maltaromaticum_A35_bc79__testmultiplegenomes.RAST.CDS.636

59. 2',3'-Cyclic GMP 3'-nucleotidohydrolase (rxn03483_c0), EC 3.1.4.16
   H2O + 2',3'-Cyclic GMP -> H+ + Gp  (cytosol_0)
   Genes: Carnobacterium_maltaromaticum_A35_bc79__testmultiplegenomes.RAST.CDS.635 or Carnobacterium_maltaromaticum_A35_bc79__testmultiplegenomes.RAST.CDS.2663 or Carnobacterium_maltaromaticum_A35_bc79__testmultiplegenomes.RAST.CDS.636

60. GTP phosphohydrolase (vesicle-releasing) (rxn00241_c0), EC 3.6.1.15, 3.6.1.5, 3.6.5.1
   H2O + GTP -> Phosphate + GDP + H+  (cytosol_0)
   Genes: Carnobacterium_maltaromaticum_A35_bc79__testmultiplegenomes.RAST.CDS.1744

61. GTP diphosphohydrolase diphosphate forming (rxn00301_c0), EC 3.6.1.19, 3.6.1.8
   H2O + GTP -> PPi + 2 H+ + GMP  (cytosol_0)
   Genes: Carnobacterium_maltaromaticum_A35_bc79__testmultiplegenomes.RAST.CDS.571

62. 2 Deoxyguanosine 5 diphosphate oxidized thioredoxin 2 oxidoreductase (rxn05233_c0), EC 1.17.4.1
   GDP + trdrd -> H2O + dGDP + trdox  (cytosol_0)
   Genes: ((Carnobacterium_maltaromaticum_A35_bc79__testmultiplegenomes.RAST.CDS.3953 or Carnobacterium_maltaromaticum_A35_bc79__testmultiplegenomes.RAST.CDS.3952 or Carnobacterium_maltaromaticum_A35_bc79__testmultiplegenomes.RAST.CDS.3954) and Carnobacterium_maltaromaticum_A35_bc79__testmultiplegenomes.RAST.CDS.3951 and Carnobacterium_maltaromaticum_A35_bc79__testmultiplegenomes.RAST.CDS.3955) or (Carnobacterium_maltaromaticum_A35_bc79__testmultiplegenomes.RAST.CDS.2610 or Carnobacterium_maltaromaticum_A35_bc79__testmultiplegenomes.RAST.CDS.2786)

63. ATP:carbamate phosphotransferase (rxn00114_c0), EC 2.7.2.2
   ATP + CO2 + NH3 <-> ADP + 2 H+ + Carbamoylphosphate  (cytosol_0)
   Genes: Carnobacterium_maltaromaticum_A35_bc79__testmultiplegenomes.RAST.CDS.2044 or Carnobacterium_maltaromaticum_A35_bc79__testmultiplegenomes.RAST.CDS.329

64. ATP diphosphohydrolase diphosphate forming (rxn00063_c0), EC 3.6.1.8
   H2O + ATP -> PPi + AMP + 2 H+  (cytosol_0)
   Genes: Carnobacterium_maltaromaticum_A35_bc79__testmultiplegenomes.RAST.CDS.571

65. 2'-Deoxyinosine-5'-triphosphate pyrophosphohydrolase (rxn02518_c0), EC 3.6.1.-, 3.6.1.19
   H2O + dITP -> PPi + 2 H+ + dIMP  (cytosol_0)
   Genes: Carnobacterium_maltaromaticum_A35_bc79__testmultiplegenomes.RAST.CDS.2593

66. 2 Deoxyadenosine 5 triphosphate oxydized thioredoxin 2 oxidoreductase (rxn05232_c0), EC 1.17.4.2
   ATP + trdrd -> H2O + dATP + trdox  (cytosol_0)
   Genes: Carnobacterium_maltaromaticum_A35_bc79__testmultiplegenomes.RAST.CDS.1385

67. (S)(+)-Allantoin amidohydrolase (rxn15334_c0), EC 3.5.2.5
   H2O + (S)-(+)-allantoin -> H+ + Allantoate  (cytosol_0)
   Genes: Carnobacterium_maltaromaticum_A35_bc79__testmultiplegenomes.RAST.CDS.227 or Carnobacterium_maltaromaticum_A35_bc79__testmultiplegenomes.RAST.CDS.228

68. allantoate amidinohydrolase (decarboxylating) (rxn01747_c0), EC 3.5.3.9
   H2O + 2 H+ + Allantoate -> CO2 + NH3 + Ureidoglycine  (cytosol_0)
   Genes: Carnobacterium_maltaromaticum_A35_bc79__testmultiplegenomes.RAST.CDS.2053

69. Ureidoglycine aminohydrolase (rxn03842_c0), EC 3.5.3.-, 3.5.3.26
   H2O + Ureidoglycine <-> NH3 + Ureidoglycolate  (cytosol_0)
   Genes: Carnobacterium_maltaromaticum_A35_bc79__testmultiplegenomes.RAST.CDS.2053

70. (S)-Ureidoglycolate:NADP+ oxidoreductase (rxn02103_c0), EC 1.1.1.154
   NADP + Ureidoglycolate <-> NADPH + H+ + Oxalurate  (cytosol_0)
   Genes: Carnobacterium_maltaromaticum_A35_bc79__testmultiplegenomes.RAST.CDS.2048 or Carnobacterium_maltaromaticum_A35_bc79__testmultiplegenomes.RAST.CDS.2049 or Carnobacterium_maltaromaticum_A35_bc79__testmultiplegenomes.RAST.CDS.2050

71. (S)-Ureidoglycolate:NAD+ oxidoreductase (rxn02102_c0), EC 1.1.1.154, 1.1.1.350
   NAD + Ureidoglycolate <-> NADH + H+ + Oxalurate  (cytosol_0)
   Genes: Carnobacterium_maltaromaticum_A35_bc79__testmultiplegenomes.RAST.CDS.2050 or Carnobacterium_maltaromaticum_A35_bc79__testmultiplegenomes.RAST.CDS.2048 or Carnobacterium_maltaromaticum_A35_bc79__testmultiplegenomes.RAST.CDS.2049

72. ATP GDP phosphotransferase (rxn00237_c0), EC 2.7.4.6
   GDP + ATP -> ADP + GTP  (cytosol_0)
   Genes: unknown gene

73. ATP:deoxyadenosine 5'-phosphotransferase (rxn01508_c0), EC 2.7.1.76
   ATP + Deoxyadenosine -> ADP + H+ + dAMP  (cytosol_0)
   Genes: Carnobacterium_maltaromaticum_A35_bc79__testmultiplegenomes.RAST.CDS.2899 and Carnobacterium_maltaromaticum_A35_bc79__testmultiplegenomes.RAST.CDS.2899

74. 2'-Deoxyadenosine 5'-monophosphate phosphohydrolase (rxn01507_c0), EC 3.1.3.5
   H2O + dAMP -> Phosphate + Deoxyadenosine  (cytosol_0)
   Genes: Carnobacterium_maltaromaticum_A35_bc79__testmultiplegenomes.RAST.CDS.4157 or Carnobacterium_maltaromaticum_A35_bc79__testmultiplegenomes.RAST.CDS.4156 or Carnobacterium_maltaromaticum_A35_bc79__testmultiplegenomes.RAST.CDS.220 or Carnobacterium_maltaromaticum_A35_bc79__testmultiplegenomes.RAST.CDS.221

75. Deoxyadenosine aminohydrolase (rxn01858_c0), EC 3.5.4.4
   H2O + H+ + Deoxyadenosine -> NH3 + Deoxyinosine  (cytosol_0)
   Genes: Carnobacterium_maltaromaticum_A35_bc79__testmultiplegenomes.RAST.CDS.379 or Carnobacterium_maltaromaticum_A35_bc79__testmultiplegenomes.RAST.CDS.380 or Carnobacterium_maltaromaticum_A35_bc79__testmultiplegenomes.RAST.CDS.378

Genes: Carnobacterium_maltaromaticum_A35_bc79__testmultiplegenomes.RAST.CDS.4013, Carnobacterium_maltaromaticum_A35_bc79__testmultiplegenomes.RAST.CDS.576, Carnobacterium_maltaromaticum_A35_bc79__testmultiplegenomes.RAST.CDS.71, Carnobacterium_maltaromaticum_A35_bc79__testmultiplegenomes.RAST.CDS.3246, Carnobacterium_maltaromaticum_A35_bc79__testmultiplegenomes.RAST.CDS.3245, Carnobacterium_maltaromaticum_A35_bc79__testmultiplegenomes.RAST.CDS.1901, Carnobacterium_maltaromaticum_A35_bc79__testmultiplegenomes.RAST.CDS.1815, Carnobacterium_maltaromaticum_A35_bc79__testmultiplegenomes.RAST.CDS.1043, Carnobacterium_maltaromaticum_A35_bc79__testmultiplegenomes.RAST.CDS.1042, Carnobacterium_maltaromaticum_A35_bc79__testmultiplegenomes.RAST.CDS.2316, Carnobacterium_maltaromaticum_A35_bc79__testmultiplegenomes.RAST.CDS.2593, Carnobacterium_maltaromaticum_A35_bc79__testmultiplegenomes.RAST.CDS.2136, Carnobacterium_maltaromaticum_A35_bc79__testmultiplegenomes.RAST.CDS.2135, Carnobacterium_maltaromaticum_A35_bc79__testmultiplegenomes.RAST.CDS.4117, Carnobacterium_maltaromaticum_A35_bc79__testmultiplegenomes.RAST.CDS.4157, Carnobacterium_maltaromaticum_A35_bc79__testmultiplegenomes.RAST.CDS.4156, Carnobacterium_maltaromaticum_A35_bc79__testmultiplegenomes.RAST.CDS.220, Carnobacterium_maltaromaticum_A35_bc79__testmultiplegenomes.RAST.CDS.221, Carnobacterium_maltaromaticum_A35_bc79__testmultiplegenomes.RAST.CDS.1807, Carnobacterium_maltaromaticum_A35_bc79__testmultiplegenomes.RAST.CDS.1806, Carnobacterium_maltaromaticum_A35_bc79__testmultiplegenomes.RAST.CDS.3112, Carnobacterium_maltaromaticum_A35_bc79__testmultiplegenomes.RAST.CDS.3113, Carnobacterium_maltaromaticum_A35_bc79__testmultiplegenomes.RAST.CDS.3376, Carnobacterium_maltaromaticum_A35_bc79__testmultiplegenomes.RAST.CDS.1385, Carnobacterium_maltaromaticum_A35_bc79__testmultiplegenomes.RAST.CDS.2048, Carnobacterium_maltaromaticum_A35_bc79__testmultiplegenomes.RAST.CDS.2049, Carnobacterium_maltaromaticum_A35_bc79__testmultiplegenomes.RAST.CDS.2050, Carnobacterium_maltaromaticum_A35_bc79__testmultiplegenomes.RAST.CDS.2899, Carnobacterium_maltaromaticum_A35_bc79__testmultiplegenomes.RAST.CDS.1541, Carnobacterium_maltaromaticum_A35_bc79__testmultiplegenomes.RAST.CDS.1540, Carnobacterium_maltaromaticum_A35_bc79__testmultiplegenomes.RAST.CDS.2979, Carnobacterium_maltaromaticum_A35_bc79__testmultiplegenomes.RAST.CDS.2977, Carnobacterium_maltaromaticum_A35_bc79__testmultiplegenomes.RAST.CDS.2978, Carnobacterium_maltaromaticum_A35_bc79__testmultiplegenomes.RAST.CDS.29, Carnobacterium_maltaromaticum_A35_bc79__testmultiplegenomes.RAST.CDS.30, Carnobacterium_maltaromaticum_A35_bc79__testmultiplegenomes.RAST.CDS.3309, Carnobacterium_maltaromaticum_A35_bc79__testmultiplegenomes.RAST.CDS.3308, Carnobacterium_maltaromaticum_A35_bc79__testmultiplegenomes.RAST.CDS.1279, Carnobacterium_maltaromaticum_A35_bc79__testmultiplegenomes.RAST.CDS.1732, Carnobacterium_maltaromaticum_A35_bc79__testmultiplegenomes.RAST.CDS.2985, Carnobacterium_maltaromaticum_A35_bc79__testmultiplegenomes.RAST.CDS.1034, Carnobacterium_maltaromaticum_A35_bc79__testmultiplegenomes.RAST.CDS.1035, Carnobacterium_maltaromaticum_A35_bc79__testmultiplegenomes.RAST.CDS.2973, Carnobacterium_maltaromaticum_A35_bc79__testmultiplegenomes.RAST.CDS.2974, Carnobacterium_maltaromaticum_A35_bc79__testmultiplegenomes.RAST.CDS.1040, Carnobacterium_maltaromaticum_A35_bc79__testmultiplegenomes.RAST.CDS.1454, Carnobacterium_maltaromaticum_A35_bc79__testmultiplegenomes.RAST.CDS.2053, Carnobacterium_maltaromaticum_A35_bc79__testmultiplegenomes.RAST.CDS.2972, Carnobacterium_maltaromaticum_A35_bc79__testmultiplegenomes.RAST.CDS.3955, Carnobacterium_maltaromaticum_A35_bc79__testmultiplegenomes.RAST.CDS.3951, Carnobacterium_maltaromaticum_A35_bc79__testmultiplegenomes.RAST.CDS.3953, Carnobacterium_maltaromaticum_A35_bc79__testmultiplegenomes.RAST.CDS.3952, Carnobacterium_maltaromaticum_A35_bc79__testmultiplegenomes.RAST.CDS.3954, Carnobacterium_maltaromaticum_A35_bc79__testmultiplegenomes.RAST.CDS.2774, Carnobacterium_maltaromaticum_A35_bc79__testmultiplegenomes.RAST.CDS.2775, Carnobacterium_maltaromaticum_A35_bc79__testmultiplegenomes.RAST.CDS.2776, Carnobacterium_maltaromaticum_A35_bc79__testmultiplegenomes.RAST.CDS.2976, Carnobacterium_maltaromaticum_A35_bc79__testmultiplegenomes.RAST.CDS.635, Carnobacterium_maltaromaticum_A35_bc79__testmultiplegenomes.RAST.CDS.2663, Carnobacterium_maltaromaticum_A35_bc79__testmultiplegenomes.RAST.CDS.636, Carnobacterium_maltaromaticum_A35_bc79__testmultiplegenomes.RAST.CDS.233, Carnobacterium_maltaromaticum_A35_bc79__testmultiplegenomes.RAST.CDS.234, Carnobacterium_maltaromaticum_A35_bc79__testmultiplegenomes.RAST.CDS.1744, Carnobacterium_maltaromaticum_A35_bc79__testmultiplegenomes.RAST.CDS.571, Carnobacterium_maltaromaticum_A35_bc79__testmultiplegenomes.RAST.CDS.2983, Carnobacterium_maltaromaticum_A35_bc79__testmultiplegenomes.RAST.CDS.2982, Carnobacterium_maltaromaticum_A35_bc79__testmultiplegenomes.RAST.CDS.2980, Carnobacterium_maltaromaticum_A35_bc79__testmultiplegenomes.RAST.CDS.2981, Carnobacterium_maltaromaticum_A35_bc79__testmultiplegenomes.RAST.CDS.2984, Carnobacterium_maltaromaticum_A35_bc79__testmultiplegenomes.RAST.CDS.2610, Carnobacterium_maltaromaticum_A35_bc79__testmultiplegenomes.RAST.CDS.2786, Carnobacterium_maltaromaticum_A35_bc79__testmultiplegenomes.RAST.CDS.2044, Carnobacterium_maltaromaticum_A35_bc79__testmultiplegenomes.RAST.CDS.329, Carnobacterium_maltaromaticum_A35_bc79__testmultiplegenomes.RAST.CDS.1041, Carnobacterium_maltaromaticum_A35_bc79__testmultiplegenomes.RAST.CDS.2975, Carnobacterium_maltaromaticum_A35_bc79__testmultiplegenomes.RAST.CDS.379, Carnobacterium_maltaromaticum_A35_bc79__testmultiplegenomes.RAST.CDS.380, Carnobacterium_maltaromaticum_A35_bc79__testmultiplegenomes.RAST.CDS.378, Carnobacterium_maltaromaticum_A35_bc79__testmultiplegenomes.RAST.CDS.227, Carnobacterium_maltaromaticum_A35_bc79__testmultiplegenomes.RAST.CDS.228